One subsystem of 1496.2126.PATRIC.KEGGprot.bhi (csbl/cdifficile_diet_interactions), a genome-scale metabolic model of an organism or community that the file does not name: 9 reactions and 19 genes.
The model file names no subsystems; reactions are grouped by the subsystem or pathway that their identifiers have in BiGG, VMH, KEGG or MetaCyc, so a group may be only a fragment of its pathway.
Identifiers like cdf:CD630_28130 are KEGG genes, often of other species, which seem to stand in for this genome's matching genes.

1. (R)-Glycerate:NADP+ oxidoreductase, EC 1.1.1.60
   NADP + Glycerate ⇌ Tartronate semialdehyde + NADPH + H+  (cytosol)
   Genes: cdf:CD630_28130

2. 2-Hydroxy-3-Oxopropionate Reductase, EC 1.1.1.60
   NAD + Glycerate ⇌ NADH + H+ + Tartronate semialdehyde  (cytosol)
   Genes: cdf:CD630_28130

3. Aminomethyltransferase, EC 1.4.4.2, 1.8.1.4, 2.1.2.10
   NAD + Glycine + Tetrahydrofolate ⇌ NADH + CO2 + NH3 + 5-10-Methylenetetrahydrofolate  (cytosol)
   Genes: cdc:CD196_1580 or cdf:CD630_16580 or cdf:CD630_00390 or cdf:CD630_07230 or dsl:Dacsa_3563 or cdf:CD630_07290

4. Oxalate Decarboxylase, EC 4.1.1.2
   Oxalate + H+ → CO2 + Formate  (cytosol)
   Genes: bbar:RHAL1_03023

5. Nad+ Oxidoreductase, EC 1.17.1.9, 1.2.1.2
   NAD + Formate → NADH + CO2  (cytosol)
   Genes: soh:D1869_01445 or colw:A3Q33_18170 or laqu:R2C4_16760 or tos:Theos_1375 or chv:CHELV3228_0140

6. Phosphoglycolate Phosphatase, Glyoxysomal, EC 3.1.3.18
   2-Phosphoglycolate + H2O → Phosphate + Glycolate  (cytosol)
   Genes: cdf:CD630_36050 or cdf:CD630_25730

7. (S)-2-Hydroxy-Acid Oxidase, EC 1.1.3.15
   Glycolate + O2 → Glyoxalate + H2O2  (cytosol)
   Genes: cdf:CD630_11730 or bts:Btus_1991

8. 2-Keto-4-Hydroxyglutaric Aldolase, EC 4.1.3.16, 4.1.3.42
   4-Hydroxy-2-oxoglutarate ⇌ Pyruvate + Glyoxalate  (cytosol)
   Genes: cdf:CD630_36260

9. CAT, EC 1.11.1.21, 1.11.1.6
   2 H2O2 → 2 H2O + O2  (cytosol)
   Genes: rsa:RSal33209_0845

Subsystem: Glyoxylate and dicarboxylate metabolism